Organism: Escherichia coli O157:H7 str. Sakai
Category: Metabolite Pathway / Metabolic
Propagated by homology from SMP0000837

## Description
The biosynthesis of threonine starts with oxalacetic acid interacting with an L-glutamic acid through an aspartate aminotransferase resulting in a oxoglutaric acid and an L-aspartic acid. The latter compound is then phosphorylated by an ATP driven Aspartate kinase resulting in an a release of an ADP and an L-aspartyl-4-phosphate. L-aspartyl-4-phosphate then interacts with a hydrogen ion through an NADPH driven aspartate semialdehyde dehydrogenase resulting in the release of a phosphate, an NADP and a L-aspartate-semialdehyde. The latter compound interacts with a hydrogen ion through a NADPH driven aspartate kinase / homoserine dehydrogenase resulting in the release of an NADP and a L-homoserine. L-homoserine is phosphorylated through an ATP driven homoserine kinase resulting in the release of an ADP, a hydrogen ion and a O-phosphohomoserine. O-phosphohomoserine then interacts with a water molecule and threonine synthase resulting in the release of a phosphate and an L-threonine.

## References
PMID 3897210, PMID 3521591, PMID 6378205, PMID 3003049, PMID 6312411, PMID 8265357, PMID 6143662, PMID 9278503, PMID 16738553, PMID 6298218, PMID 8346018, PMID 7003595, PMID 390305, PMID 6259626, PMID 1630901, PMID 7610040, PMID 2647748, PMID 8041620, PMID 3287333, PMID 6316258

Pathway: Threonine Biosynthesis (SMP0403606)